Path2Models BMID000000140634: Phenylalanine metabolism
Organism: Rickettsia rickettsii str. Hauke
4 reactions and 1 gene.
The model assigns no subsystems; reactions are grouped by the KEGG pathway of their KEGG reaction, so a group may be only a fragment of its pathway. Arrows are two-way because the pipeline did not curate directions.

1. L-Phenylalanine:2-oxoglutarate aminotransferase, EC 2.6.1.1, 2.6.1.24, 2.6.1.42, 2.6.1.5, 2.6.1.57, 2.6.1.58, 2.6.1.60, 2.6.1.7, 2.6.1.9
   2-oxoglutarate + L-phenylalanine <-> keto-phenylpyruvate + L-glutamate  (intracellular)
   Genes: RPM_00700
   KEGG R00694

2. L-phenylalanine:NAD+ oxidoreductase (deaminating), EC 1.4.1.20, 1.4.1.9
   H2O + NAD(+) + L-phenylalanine <-> H(+) + NADH(2-) + NH4(+) + keto-phenylpyruvate  (intracellular)
   Genes: RPM_00700
   KEGG R00688

3. L-Phenylalanine:oxygen oxidoreductase (deaminating), EC 1.4.3.2
   H2O + dioxygen + L-phenylalanine <-> NH4(+) + keto-phenylpyruvate + hydrogen peroxide  (intracellular)
   Genes: RPM_00700
   KEGG R00689

4. L-phenylalanine:pyruvate aminotransferase, EC 2.6.1.58
   pyruvate + L-phenylalanine <-> keto-phenylpyruvate + L-alanine zwitterion  (intracellular)
   Genes: RPM_00700
   KEGG R00692